One subsystem of AGORA2 Escherichia coli MP021561 2, a genome-scale metabolic model of Escherichia coli MP021561 2, version 2.01: 23 reactions and 21 genes.

1. Carbamoyl-Phosphate Synthase (Glutamine-Hydrolysing), EC 6.3.5.5
   2 ATP + L-glutamine + H2O + Bicarbonate → 2 ADP + Carbamoyl phosphate + L-glutamate + 2 H+ + phosphate  (cytosol)
   Genes: 1116136.3.441_4.peg or 1116136.3.442_1.peg

2. aspartate carbamoyltransferase, EC 2.1.3.2
   L-aspartate + Carbamoyl phosphate → N-Carbamoyl-L-aspartate + H+ + phosphate  (cytosol)
   Genes: 1116136.3.263_5.peg

3. Dihydroorotase, EC 3.5.2.3
   (S)-dihydroorotate + H2O ⇌ N-Carbamoyl-L-aspartate + H+  (cytosol)
   Genes: 1116136.3.1643_6.peg

4. CTP Synthase (Glutamine), EC 6.3.4.2
   ATP + L-glutamine + H2O + UTP → ADP + CTP + L-glutamate + 2 H+ + phosphate  (cytosol)
   Genes: 1116136.3.3545_19.peg

5. dihydoorotic acid dehydrogenase (quinone8), EC 1.3.5.2
   (S)-dihydroorotate + Ubiquinone-8 → Orotate + Ubiquinol-8  (cytosol)
   Genes: 1116136.3.1529_12.peg

6. Orotidine-5-phosphate pyrophosphate phosphoribosyltransferase, EC 2.4.2.10
   Orotate + 5-Phospho-alpha-D-ribose 1-diphosphate → Orotidine 5-phosphate + Diphosphate  (cytosol)
   Genes: 1116136.3.4463_13.peg

7. Orotidine-5-Phosphate Decarboxylase, EC 4.1.1.23
   H+ + Orotidine 5-phosphate → CO2 + UMP  (cytosol)
   Genes: 1116136.3.1859_14.peg

8. dihydroorotic acid (menaquinone-8), EC 1.3.5.2
   (S)-dihydroorotate + Menaquinone 8 → Menaquinol 8 + Orotate  (cytosol)
   Genes: 1116136.3.1529_12.peg

9. Uridine Kinase (ATP:Uridine), EC 2.7.1.213, 2.7.1.48
   ATP + Uridine → ADP + H+ + UMP  (cytosol)
   Genes: ECMP0215612_RS13610 or WP_001295424.1 or (ECMP0215612_RS17780 or WP_000808378.1)

10. cytidine kinase (dCTP:Cytidine), EC 2.7.1.48
   Cytidine + dCTP → CMP + dCDP + H+  (cytosol)
   Genes: ECMP0215612_RS13610 or (ECMP0215612_RS17780 or WP_000808378.1)

11. cytidine kinase (dUTP:Cytidine), EC 2.7.1.48
   Cytidine + dUTP → CMP + dUDP + H+  (cytosol)
   Genes: ECMP0215612_RS13610 or (ECMP0215612_RS17780 or WP_000808378.1)

12. cytidine kinase (dATP:Cytidine), EC 2.7.1.48
   Cytidine + dATP → CMP + dADP + H+  (cytosol)
   Genes: ECMP0215612_RS13610 or (ECMP0215612_RS17780 or WP_000808378.1)

13. cytidine kinase (dGTP:Cytidine), EC 2.7.1.48
   Cytidine + dGTP → CMP + dGDP + H+  (cytosol)
   Genes: ECMP0215612_RS13610 or (WP_000808378.1 or ECMP0215612_RS17780)

14. cytidine kinase (dTTP:Cytidine), EC 2.7.1.48
   Cytidine + dTTP → CMP + dTDP + H+  (cytosol)
   Genes: ECMP0215612_RS13610 or (WP_000808378.1 or ECMP0215612_RS17780)

15. uridine kinase (GTP:Uridine), EC 2.7.1.48
   GTP + Uridine → GDP + H+ + UMP  (cytosol)
   Genes: ECMP0215612_RS13610 or WP_001295424.1 or (WP_000808378.1 or ECMP0215612_RS17780)

16. uridine kinase (ITP:Uridine), EC 2.7.1.48
   ITP(3-) + Uridine → H+ + IDP(3-) + UMP  (cytosol)
   Genes: ECMP0215612_RS13610 or WP_001295424.1 or (WP_000808378.1 or ECMP0215612_RS17780)

17. uridine kinase (UTP:Uridine), EC 2.7.1.48
   Uridine + UTP → H+ + UDP + UMP  (cytosol)
   Genes: ECMP0215612_RS13610 or (ECMP0215612_RS17780 or WP_000808378.1)

18. uridine kinase (dCTP:Uridine), EC 2.7.1.48
   dCTP + Uridine → dCDP + H+ + UMP  (cytosol)
   Genes: ECMP0215612_RS13610 or (ECMP0215612_RS17780 or WP_000808378.1)

19. uridine kinase (dUTP:Uridine), EC 2.7.1.48
   dUTP + Uridine → dUDP + H+ + UMP  (cytosol)
   Genes: ECMP0215612_RS13610 or (ECMP0215612_RS17780 or WP_000808378.1)

20. uridine kinase (dATP:Uridine), EC 2.7.1.48
   dATP + Uridine → dADP + H+ + UMP  (cytosol)
   Genes: ECMP0215612_RS13610 or (WP_000808378.1 or ECMP0215612_RS17780)

21. uridine kinase (dGTP:Uridine), EC 2.7.1.48
   dGTP + Uridine → dGDP + H+ + UMP  (cytosol)
   Genes: ECMP0215612_RS13610 or (ECMP0215612_RS17780 or WP_000808378.1)

22. uridine kinase (dTTP:Uridine), EC 2.7.1.48
   dTTP + Uridine → dTDP + H+ + UMP  (cytosol)
   Genes: ECMP0215612_RS13610 or (ECMP0215612_RS17780 or WP_000808378.1)

23. yUMP synthetase, EC 4.2.1.70
   alpha-D-Ribose 5-phosphate + uracil ⇌ H2O + Pseudouridine 5-phosphate  (cytosol)
   Genes: (ECMP0215612_RS19600 and ECMP0215612_RS14890) or (ECMP0215612_RS14215 and ECMP0215612_RS02250 and ECMP0215612_RS08290 and ECMP0215612_RS08550 and (ECMP0215612_RS16225 or WP_000079100.1) and ECMP0215612_RS09145)

Subsystem: Pyrimidine synthesis